JX_bin_27_pep (JianfengLiu1/Biohydrogen_GEMs_iMeta): Murein Recycling
Organism: an organism or community that the file does not name
7 reactions and 1 gene.
The model file names no subsystems; reactions are grouped by the subsystem or pathway that their identifiers have in BiGG, VMH, KEGG or MetaCyc, so a group may be only a fragment of its pathway.

1. Murein D,D-endopeptidase (murein4px4px4p) (periplasm) (MDDEP4pp)
   H2O + Three disacharide linked murein units (tetrapeptide crosslinked tetrapeptide (A2pm->D-ala) & tetrapeptide corsslinked tetrapeptide (A2pm->D-ala)) (middle of chain) => Three disacharide linked murein units (tetrapeptide crosslinked tetrapeptide (A2pm->D-ala), one uncrosslinked tetrapaptide) (middle of chain)  (periplasm)

2. Murein lytic transglycosylase (murein4px4p4p) (periplasm) (MLTGY4pp)
   Three disacharide linked murein units (tetrapeptide crosslinked tetrapeptide (A2pm->D-ala), one uncrosslinked tetrapaptide) (middle of chain) => N-Acetyl-D-glucosamine(anhydrous)N-Acetylmuramyl-tetrapeptide + Two disacharide linked murein units, tetrapeptide corsslinked tetrapeptide (A2pm->D-ala) (middle of chain)  (periplasm)

3. N-Acetyl-D-glucosamine(anhydrous)N-Acetylmuramyl-tetrapeptide L,D-carboxypeptidase (periplasmic) (AGM4PCPpp)
   N-Acetyl-D-glucosamine(anhydrous)N-Acetylmuramyl-tetrapeptide + H2O => D-Alanine + N-Acetyl-D-glucosamine(anhydrous)N-Acetylmuramyl-tripeptide  (periplasm)

4. N-Acetyl-D-glucosamine(anhydrous)N-Acetylmuramyl-tripeptide amidase (periplasm) (AGM3PApp)
   N-Acetyl-D-glucosamine(anhydrous)N-Acetylmuramyl-tripeptide + H2O => L-alanine-D-glutamate-meso-2,6-diaminoheptanedioate + N-Acetyl-D-glucosamine(anhydrous)N-Acetylmuramic acid  (periplasm)

5. Murein D,D-endopeptidase (murein4px4p) (periplasm) (MDDEP1pp)
   H2O + Two disacharide linked murein units, tetrapeptide corsslinked tetrapeptide (A2pm->D-ala) (middle of chain) => Two linked disacharide tetrapeptide murein units (uncrosslinked, middle of chain)  (periplasm)

6. Murein L,D-endopeptidase (murein5px3p) (periplasm) (MLDEP2pp)
   H2O + Two disacharide linked murein units, pentapeptide corsslinked tripeptide (A2pm->A2pm) (middle of chain) => Two linked disacharide pentapeptide and tripeptide murein units (uncrosslinked, middle of chain)  (periplasm)
   Genes: JX_bin_27_GM000311

7. Murein lytic transglycosylase (murein3p3p) (periplasm) (MLTGY3pp)
   Two linked disacharide tripeptide murein units (uncrosslinked, middle of chain) => 2 N-Acetyl-D-glucosamine(anhydrous)N-Acetylmuramyl-tripeptide  (periplasm)